Model Exported from COBRA Toolbox (emilpaulitz/PCM): export
Organism: an organism or community that the file does not name
80 reactions.

Boundary reactions, cytosol, leaves the system: Adenosylhomocysteine; Fumarate; N-Carbamoyl-L-aspartate; Cytidine 5-monophosphate; 3-Methyl-2-oxobutanoate; Nicotinic acid ribonucleotide; O2, oxygen; Phenylalanine; 5-Phosphoribosyl 1-pyrophosphate; Serine; Shikimate; Lysine; Homocysteine; [FA0705] CoA 16:0 [Palmitoyl-CoA]; [FA0705] CoA 18:0 [Stearoyl-CoA]; [FA0705] CoA 18:1(9Z) [Oleoyl-CoA]; Choline; [FA0705] CoA 18:2(9Z,12Z) [Linoleoyl-CoA]; [FA0705] CoA 18:3(9Z,12Z,15Z) [Linolenoyl-CoA]; 3-beta-D-Galactosyl-sn-glycerol; [FA0201] FA 18:4;O [(15Z)-12-Oxophyto-10,15-dienoate]; 4-Aminobenzoate; p-ABA; trans-Zeatin riboside; Riboflavin; (R)-S-Lactoylglutathione; alpha,alpha-Trehalose; GDP-L-fucose; Octanoic acid; Decanoic acid; Dodecanoic acid; Tetradecanoic acid; 9beta-Pimara-7,15-diene; (+)-Sandaracopimaradiene; ent-Isokaurene; Primary fluorescent chlorophyll catabolite; ent-Kaurene; alpha-Tocopherol; L-Tryptophan; N-Acetylserotonin; Melatonin; CO; Putrescine; Succinate; myo-Inositol.
Boundary reactions, chloroplast, leaves the system: Starch, X+3 glucose units; FA 16:0 chain; FA 18:0 chain; FA 18:1(9Z) chain; fatty acid backbone; FA 16:1(7Z) chain; FA 16:2(7Z,10Z) chain; FA 16:3(7Z,10Z,13Z) chain; FA 18:2(9Z,12Z) chain; FA 18:3(9Z,12Z,15Z) chain; MGDG backbone; DGDG backbone; DG backbone; PA backbone; LPA backbone; PG backbone; CDP-DG C34 backbone; PGP backbone; PC backbone; SQDG backbone; MGMG backbone; TG backbone; Phytyl chain; Chlorophyll backbone; Lipid backbone; Lipid chain; Lipid; C25-Allenic-apo-aldehyde; Nerylneryl diphosphate; (S)-Limonene; (+)-Linalool; beta-Alanine; alpha-Tocotrienol; beta-Tocotrienol; Dimethyl selenide; Betaine.